# Cardiolipin Biosynthesis CL(i-12:0/14:0/17:0/18:0) (SMP0675726)

Organism: Rattus norvegicus
Category: Metabolite Pathway / Metabolic
Propagated by homology from SMP0230963

## Summary
Cardiolipin (CL) is an important component of the inner mitochondrial membrane where it constitutes about 20% of the total lipid composition. It is essential for the optimal function of numerous enzymes that are involved in mitochondrial energy metabolism (Wikipedia). Cardiolipin biosynthesis occurs mainly in the mitochondria, but there also exists an alternative synthesis route for CDP-diacylglycerol that takes place in the endoplasmic reticulum. This second route may supplement this pathway. All membrane-localized enzymes are coloured dark green in the image. First, dihydroxyacetone phosphate (or glycerone phosphate) from glycolysis is used by the cytosolic enzyme glycerol-3-phosphate dehydrogenase [NAD(+)] to synthesize sn-glycerol 3-phosphate. Second, the mitochondrial outer membrane enzyme glycerol-3-phosphate acyltransferase esterifies an acyl-group to the sn-1 position of sn-glycerol 3-phosphate to form 1-acyl-sn-glycerol 3-phosphate (lysophosphatidic acid or LPA). Third, the enzyme 1-acyl-sn-glycerol-3-phosphate acyltransferase converts LPA into phosphatidic acid (PA or 1,2-diacyl-sn-glycerol 3-phosphate) by esterifying an acyl-group to the sn-2 position of the glycerol backbone. PA is then transferred to the inner mitochondrial membrane to continue cardiolipin synthesis. Fourth, magnesium-dependent phosphatidate cytidylyltransferase catalyzes the conversion of PA into CDP-diacylglycerol. Fifth, CDP-diacylglycerol--glycerol-3-phosphate 3-phosphatidyltransferase synthesizes phosphatidylglycerophosphate (PGP). Sixth, phosphatidylglycerophosphatase and protein-tyrosine phosphatase dephosphorylates PGP to form phosphatidylglycerol (PG). Last, cardiolipin synthase catalyzes the synthesis of cardiolipin by transferring a phosphatidyl group from a second CDP-diacylglycerol to PG. It requires a divalent metal cation cofactor.

## References
PMID 15057822, PMID 22673903, PMID 15489334, PMID 15632090